filtered-Reactions.tbl (DriesClose/Validation-PaRMMoSaHN): purine ribonucleosides degradation
Organism: an organism or community that the file does not name
16 reactions and 4 genes.

1. Adenosine aminohydrolase, EC 3.5.4.4
   H2O + H+ + Adenosine => NH3 + Inosine  (cytosol)
   Genes: MAHDIM_02080
   KEGG R01560; MetaNetX MNXR95432

2. inosine:phosphate alpha-D-ribosyltransferase, EC 2.4.2.1
   Phosphate + Inosine <=> Ribose 1-phosphate + HYXN  (cytosol)
   Genes: MAHDIM_05750
   KEGG R01863; MetaNetX MNXR103347

3. Deoxyinosine:orthophosphate ribosyltransferase, EC 2.4.2.2, 2.4.2.4
   Phosphate + Deoxyinosine <=> HYXN + deoxyribose-1-phosphate  (cytosol)
   Genes: MAHDIM_05750 or MAHDIM_07850
   KEGG R02748; MetaNetX MNXR103348

4. Deoxyguanosine:orthophosphate ribosyltransferase, EC 2.4.2.2, 2.4.2.4
   Phosphate + Deoxyguanosine <=> Guanine + deoxyribose-1-phosphate  (cytosol)
   Genes: MAHDIM_05750 or MAHDIM_07850
   KEGG R01969; MetaNetX MNXR103346

5. guanosine:phosphate alpha-D-ribosyltransferase, EC 2.4.2.1
   Phosphate + Guanosine <=> Ribose 1-phosphate + Guanine  (cytosol)
   Genes: MAHDIM_05750
   KEGG R02147; MetaNetX MNXR103345

6. D-Ribose 1,5-phosphomutase, EC 5.4.2.7, 2.7.5.6
   Ribose 1-phosphate <=> ribose-5-phosphate  (cytosol)
   Genes: MAHDIM_05740
   MetaNetX MNXR106810

7. Adenosine:phosphate alpha-D-ribosyltransferase, EC 2.4.2.1
   Phosphate + Adenosine <=> Adenine + Ribose 1-phosphate  (cytosol)
   Genes: MAHDIM_05750
   KEGG R01561; MetaNetX MNXR103343

8. Deoxyadenosine:orthophosphate ribosyltransferase, EC 2.4.2.1
   Phosphate + Deoxyadenosine <=> Adenine + deoxyribose-1-phosphate  (cytosol)
   Genes: MAHDIM_05750
   KEGG R02557; MetaNetX MNXR103344

9. deoxyuridine:orthophosphate 2-deoxy-D-ribosyltransferase, EC 2.4.2.2, 2.4.2.4
   Phosphate + Deoxyuridine <=> Uracil + deoxyribose-1-phosphate  (cytosol)
   Genes: MAHDIM_05750 or MAHDIM_07850
   KEGG R02484; MetaNetX MNXR97818

10. 2-Deoxy-D-ribose 1-phosphate 1,5-phosphomutase, EC 5.4.2.7, 2.7.5.6
   deoxyribose-1-phosphate <=> deoxyribose-5-phosphate  (cytosol)
   Genes: MAHDIM_05740
   KEGG R02749; MetaNetX MNXR103116

11. purine-nucleoside:phosphate ribosyltransferase, EC 2.4.2.1
   Phosphate + Nebularine <=> Ribose 1-phosphate + Purine  (cytosol)
   Genes: MAHDIM_05750
   KEGG R08368; MetaNetX MNXR103350

12. D-Ribose 1,5-phosphomutase, EC 5.4.2.7, 2.7.5.6
   Ribose 1-phosphate <=> alpha-D-Ribose 5-phosphate  (cytosol)
   Genes: MAHDIM_05740

13. N-Ribosylnicotinamide:orthophosphate ribosyltransferase, EC 2.4.2.1
   Phosphate + N-Ribosylnicotinamide => H+ + Ribose 1-phosphate + Nicotinamide  (cytosol)
   Genes: MAHDIM_05750
   KEGG R02294; MetaNetX MNXR103048

14. Nicotinate D-ribonucleoside:orthophosphate ribosyltransferase, EC 2.4.2.1
   Phosphate + Nicotinate D-ribonucleoside => H+ + Ribose 1-phosphate + Niacin  (cytosol)
   Genes: MAHDIM_05750
   KEGG R02295; MetaNetX MNXR102011

15. Xanthosine:orthophosphate ribosyltransferase, EC 2.4.2.1
   Phosphate + Xanthosine => Ribose 1-phosphate + XAN  (cytosol)
   Genes: MAHDIM_05750
   KEGG R02297; MetaNetX MNXR103349

16. Deoxyadenosine aminohydrolase, EC 3.5.4.4
   H2O + H+ + Deoxyadenosine => NH3 + Deoxyinosine  (cytosol)
   Genes: MAHDIM_02080
   KEGG R02556; MetaNetX MNXR97076

Genes: MAHDIM_05740, MAHDIM_02080, MAHDIM_05750, MAHDIM_07850